Cardiolipin Biosynthesis CL(i-13:0/14:0/14:0/20:0) (PW316068)

Organism: Mus musculus
Category: Metabolic
Propagated by homology from PW233014

Description
Cardiolipin (CL) is an important component of the inner mitochondrial membrane where it constitutes about 20% of the total lipid composition. It is essential for the optimal function of numerous enzymes that are involved in mitochondrial energy metabolism (Wikipedia). Cardiolipin biosynthesis occurs mainly in the mitochondria, but there also exists an alternative synthesis route for CDP-diacylglycerol that takes place in the endoplasmic reticulum. This second route may supplement this pathway. All membrane-localized enzymes are coloured dark green in the image. First, dihydroxyacetone phosphate (or glycerone phosphate) from glycolysis is used by the cytosolic enzyme glycerol-3-phosphate dehydrogenase [NAD(+)] to synthesize sn-glycerol 3-phosphate. Second, the mitochondrial outer membrane enzyme glycerol-3-phosphate acyltransferase esterifies an acyl-group to the sn-1 position of sn-glycerol 3-phosphate to form 1-acyl-sn-glycerol 3-phosphate (lysophosphatidic acid or LPA). Third, the enzyme 1-acyl-sn-glycerol-3-phosphate acyltransferase converts LPA into phosphatidic acid (PA or 1,2-diacyl-sn-glycerol 3-phosphate) by esterifying an acyl-group to the sn-2 position of the glycerol backbone. PA is then transferred to the inner mitochondrial membrane to continue cardiolipin synthesis. Fourth, magnesium-dependent phosphatidate cytidylyltransferase catalyzes the conversion of PA into CDP-diacylglycerol. Fifth, CDP-diacylglycerol--glycerol-3-phosphate 3-phosphatidyltransferase synthesizes phosphatidylglycerophosphate (PGP). Sixth, phosphatidylglycerophosphatase and protein-tyrosine phosphatase dephosphorylates PGP to form phosphatidylglycerol (PG). Last, cardiolipin synthase catalyzes the synthesis of cardiolipin by transferring a phosphatidyl group from a second CDP-diacylglycerol to PG. It requires a divalent metal cation cofactor.

Reactions among these elements
1. Dihydroxyacetone phosphate + NADH => Glycerol 3-phosphate + NAD; catalysed by Glycerol-3-phosphate dehydrogenase [NAD(+)], cytoplasmic (Gpd1)
2. Isotridecanoyl-CoA + Glycerol 3-phosphate => Coenzyme A + LysoPA(i-13:0/0:0); catalysed by Glycerol-3-phosphate acyltransferase

Proteins
Glycerol-3-phosphate dehydrogenase [NAD(+)], cytoplasmic (Gpd1, P13707); Glycerol-3-phosphate dehydrogenase [NAD(+)], cytoplasmic (Gpd1, Q5DTS5); 1-Acyl-sn-glycerol-3-phosphate acyltransferase epsilon (Agpat5, Q9D1E8); 1-acyl-sn-glycerol-3-phosphate acyltransferase epsilon (Agpat5, Q8CGN6); Phosphatidate cytidylyltransferase 2 (Cds2, Q99L43); Phosphatidate cytidylyltransferase 2 (Cds2, Q6NSU1); CDP-diacylglycerol--glycerol-3-phosphate 3-phosphatidyltransferase, mitochondrial (Pgs1, Q8BHF7); CDP-diacylglycerol--glycerol-3-phosphate 3-phosphatidyltransferase, mitochondrial (Pgs1, Q8R4R7); Phosphatidylglycerophosphatase and protein-tyrosine phosphatase 1 (Ptpmt1, Q66GT5); Phosphatidylglycerophosphatase and protein-tyrosine phosphatase 1 (Ptpmt1, Q9D622); Glycerol-3-phosphate acyltransferase; Cardiolipin synthase

Genes in the diagram
Gpam, Crls1

Metabolites
CDP-DG(14:0/20:0); Coenzyme A; Cytidine monophosphate; Cytidine triphosphate; Dihydroxyacetone phosphate; Glycerol 3-phosphate; Hydrogen Ion; Isotridecanoyl-CoA; LysoPA(i-13:0/0:0); NAD; NADH; PG(16:0/16:0); Phosphate; Pyrophosphate; Tetradecanoyl-CoA ; Water